One subsystem of SRR9222464.asm1 (Gibbons-Lab/2021_microbiome_course_data), a genome-scale metabolic model of an organism or community that the file does not name: 117 reactions and 105 genes.
The model file names no subsystems; reactions are grouped by the subsystem or pathway that their identifiers have in BiGG, VMH, KEGG or MetaCyc, so a group may be only a fragment of its pathway.

1. Arbutin 6-phosphate glucohydrolase, EC 3.2.1.86
   Arbutin 6-phosphate + H2O => D-Glucose 6-phosphate + Hydroquinone  (cytosol)
   Genes: k141_13_3 or k141_168_62 or k141_5_34 or (k141_13_3 and k141_5_34)

2. Fructoselysine phosphate deglycase
   Fructoselysine Phosphate + H2O <=> D-Glucose 6-phosphate + L-Lysine  (cytosol)
   Genes: k141_205_4

3. Phosphoglucomutase, EC 5.4.2.2, 5.4.2.5, 5.4.2.8
   D-Glucose 1-phosphate <=> D-Glucose 6-phosphate  (cytosol)
   Genes: k141_125_27 or k141_125_54 or k141_131_38 or k141_169_22

4. N-acetylmuramate 6-phosphate hydrolase, EC 4.2.1.126
   N-acetylmuramate 6-phosphate + H2O => N-Acetyl-D-glucosamine 6-phosphate + D-Lactate  (cytosol)
   Genes: k141_106_11

5. N-acetylglucosamine-6-phosphate deacetylase, EC 3.5.1.25
   N-Acetyl-D-glucosamine 6-phosphate + H2O => Acetate + D-Glucosamine 6-phosphate  (cytosol)
   Genes: k141_155_11

6. Glucosamine-6-phosphate deaminase, EC 3.5.99.6
   D-Glucosamine 6-phosphate + H2O => D-Fructose 6-phosphate + Ammonium  (cytosol)
   Genes: k141_199_13 or k141_199_66

7. D-fructose 6-phosphate phosphatase
   D-Fructose 6-phosphate + H2O => D-Fructose + Phosphate  (cytosol)
   Genes: k141_126_37 or k141_69_34

8. Hexokinase (D-fructose:ATP), EC 2.7.1.1, 2.7.1.4
   ATP + D-Fructose => ADP + D-Fructose 6-phosphate + H+  (cytosol)
   Genes: k141_125_71 or k141_132_21 or k141_139_9 or k141_151_12 or k141_155_20 or k141_49_4

9. Mannose-6-phosphate isomerase, EC 5.3.1.8
   D-Mannose 6-phosphate <=> D-Fructose 6-phosphate  (cytosol)
   Genes: k141_131_193 or k141_40_3

10. Sorbitol-6-phosphate dehydrogenase, EC 1.1.1.140
   NAD+ + D-Sorbitol 6-phosphate <=> D-Fructose 6-phosphate + H+ + NADH  (cytosol)

11. N-acetylmannosamine 6-phosphate epimerase, EC 5.1.3.9
   N-Acetyl-D-mannosamine 6-phosphate <=> N-Acetyl-D-glucosamine 6-phosphate  (cytosol)
   Genes: k141_132_22

12. N-Acetylneuraminate lyase, EC 4.1.3.3
   N-Acetylneuraminate => N-Acetyl-D-mannosamine + Pyruvate  (cytosol)
   Genes: k141_131_395 or k141_132_24

13. N-acetyl-D-mannosamine kinase, EC 2.7.1.60
   N-Acetyl-D-mannosamine + ATP => N-Acetyl-D-mannosamine 6-phosphate + ADP + H+  (cytosol)
   Genes: k141_132_21 or k141_151_17 or k141_155_20

14. Methylisocitrate lyase, EC 4.1.3.30
   Methylisocitrate <=> Pyruvate + Succinate  (cytosol)

15. 3-oxoacid CoA-transferase (Succinyl-CoA: 3-methylbutanoate)
   3-Methylbutanoic acid + Succinyl-CoA <=> Isovaleryl-CoA + Succinate  (cytosol)
   Genes: k141_131_297

16. 3-Methylbutanoyl-CoA:(acceptor) 2,3-oxidoreductase, EC 1.3.8.4, 1.3.8.7, 1.3.99.10
   FAD + Isovaleryl-CoA <=> 3-Methylbut-2-enoyl-CoA + FADH2  (cytosol)
   Genes: k141_61_16

17. Propanoyl-CoA: succinate CoA-transferase, EC 2.8.3.1
   Propanoyl-CoA + Succinate => Propionate (n-C3:0) + Succinyl-CoA  (cytosol)
   Genes: k141_131_297

18. Propionate kinase, EC 2.7.2.15
   ADP + Propanoyl phosphate <=> ATP + Propionate (n-C3:0)  (cytosol)
   Genes: k141_168_7

19. Alcohol dehydrogenase (butanol), EC 1.1.1.-
   Butanol + NAD+ <=> Butanal + H+ + NADH  (cytosol)
   Genes: k141_125_81 or k141_151_70

20. Aldehyde dehydrogenase (butanal, NAD)
   Butanal + H2O + NAD+ => Butyrate (n-C4:0) + 2 H+ + NADH  (cytosol)

21. Allantoate amidohydrolase, EC 3.5.3.9
   Allantoate + 2 H2O + 2 H+ => CO2 + 2 Ammonium + (-)-Ureidoglycolate  (cytosol)

22. Altronate hydrolase, EC 4.2.1.7
   D-Altronate => 2-Dehydro-3-deoxy-D-gluconate + H2O  (cytosol)
   Genes: k141_168_106

23. 2-dehydro-3-deoxygluconokinase, EC 2.7.1.178, 2.7.1.45
   2-Dehydro-3-deoxy-D-gluconate + ATP => 2-Dehydro-3-deoxy-D-gluconate 6-phosphate + ADP + H+  (cytosol)
   Genes: k141_168_26 or k141_181_44

24. L-ascorbate 6-phosphate lactonase, EC 3.1.1.-
   L-ascorbate-6-phosphate + H2O => 3-keto-L-gulonate-6-phosphate + H+  (cytosol)

25. 3-keto-L-gulonate 6-phosphate decarboxylase, EC 4.1.1.85
   3-keto-L-gulonate-6-phosphate + H+ => CO2 + L-Xylulose 5-phosphate  (cytosol)

26. L-xylulose 5-phosphate 3-epimerase, EC 5.-.-.-, 5.1.3.22
   L-Xylulose 5-phosphate => L-Ribulose 5-phosphate  (cytosol)

27. L-ribulose-phosphate 4-epimerase, EC 5.1.3.4
   L-Ribulose 5-phosphate <=> D-Xylulose 5-phosphate  (cytosol)
   Genes: k141_155_86

28. 6-phospho-beta-glucosidase
   6-Phospho-beta-D-glucosyl-(1,4)-D-glucose + H2O => D-Glucose 6-phosphate + D-Glucose  (cytosol)
   Genes: k141_13_3 or k141_155_93 or k141_168_62 or k141_5_34

29. 3,5-cyclic-nucleotide phosphodiesterase
   Cyclic diguanosine monophosphate + H2O => 5-Phosphoguanylyl(3->5)guanosine + H+  (cytosol)
   Genes: k141_151_44 or k141_169_60 or k141_173_7 or k141_189_15 or k141_199_52

30. Diacetylchitobiose-6-phosphate hydrolase
   Diacetylchitobiose-6-phosphate + H2O => N-Acetyl-D-glucosamine 6-phosphate + N-Acetyl-D-glucosamine  (cytosol)
   Genes: k141_5_34

31. 2,5-diketo-D-gluconate reductase
   2,5-diketo-D-gluconate + H+ + NADPH => 2-Dehydro-L-gulonate + NADP+  (cytosol)
   Genes: k141_131_15 or k141_131_8

32. 2-dehydro-L-gulonate reductase (NADH)
   2-Dehydro-L-gulonate + H+ + NADH => L-Idonate + NAD+  (cytosol)

33. L-idonate 5-dehydrogenase, EC 1.1.1.264, 1.1.1.366
   5-Dehydro-D-gluconate + H+ + NADH <=> L-Idonate + NAD+  (cytosol)
   Genes: k141_139_6

34. Deoxyribokinase, EC 2.7.1.15
   ATP + Deoxyribose => 2-Deoxy-D-ribose 5-phosphate + ADP + H+  (cytosol)
   Genes: k141_139_9 or k141_151_12

35. Deoxyribose-phosphate aldolase, EC 4.1.2.4
   2-Deoxy-D-ribose 5-phosphate => Acetaldehyde + Glyceraldehyde 3-phosphate  (cytosol)
   Genes: k141_57_31

36. Aldehyde dehydrogenase (acetaldehyde, NADP), EC 1.2.1.-, 1.2.1.4, 1.2.1.5
   Acetaldehyde + H2O + NADP+ => Acetate + 2 H+ + NADPH  (cytosol)
   Genes: k141_131_16 or k141_199_33

37. Glyceraldehyde-3-phosphate phosphatase
   Glyceraldehyde 3-phosphate + H2O => D-Glyceraldehyde + Phosphate  (cytosol)
   Genes: k141_155_22

38. Alcohol dehydrogenase (glycerol), EC 1.1.1.21, 1.1.1.72
   D-Glyceraldehyde + H+ + NADH <=> Glycerol + NAD+  (cytosol)
   Genes: k141_106_4 or k141_125_81 or k141_151_70

39. Glycerol kinase, EC 2.7.1.30
   ATP + Glycerol => ADP + Glycerol 3-phosphate + H+  (cytosol)
   Genes: k141_168_4

40. Glycerol-3-phosphate dehydrogenase (NADP), EC 1.1.1.94
   Glycerol 3-phosphate + NADP+ <=> Dihydroxyacetone phosphate + H+ + NADPH  (cytosol)
   Genes: k141_84_40

41. Alkaline phosphatase, EC 3.1.3.1, 3.1.3.2
   Dihydroxyacetone phosphate + H2O => Dihydroxyacetone + Phosphate  (cytosol)
   Genes: k141_126_36

42. Dihydroxyacetone phosphotransferase, EC 2.7.1.121
   Dihydroxyacetone + Phosphoenolpyruvate => Dihydroxyacetone phosphate + Pyruvate  (cytosol)
   Genes: k141_155_43

43. Rhamnulose-1-phosphate aldolase, EC 4.1.2.19
   L-Rhamnulose 1-phosphate <=> Dihydroxyacetone phosphate + L-Lactaldehyde  (cytosol)
   Genes: k141_125_91 or k141_125_93 or k141_141_89

44. Tagatose-bisphosphate aldolase, EC 4.1.2.40
   D-Tagatose 1,6-biphosphate <=> Dihydroxyacetone phosphate + Glyceraldehyde 3-phosphate  (cytosol)
   Genes: k141_84_2

45. Lacaldehyde reductase (S-propane-1,2-diol forming), EC 1.1.1.77
   H+ + L-Lactaldehyde + NADH <=> (S)-Propane-1,2-diol + NAD+  (cytosol)
   Genes: k141_125_81

46. Phosphopentomutase 2 (deoxyribose), EC 5.4.2.7
   2-Deoxy-D-ribose 1-phosphate <=> 2-Deoxy-D-ribose 5-phosphate  (cytosol)
   Genes: k141_12_126

47. D-xylonate dehydratase
   D-Xylonate <=> 2-dehydro-3-deoxy-D-arabinonate + H2O  (cytosol)
   Genes: k141_69_41

48. D-fructose 1-phosphate phosphatase
   D-Fructose 1-phosphate + H2O => D-Fructose + Phosphate  (cytosol)
   Genes: k141_126_37 or k141_69_34

49. Beta-fructofuranosidase, EC 3.2.1.26
   H2O + Sucrose 6-phosphate => D-Fructose + D-Glucose 6-phosphate  (cytosol)
   Genes: k141_49_12

50. Fructose-1-phosphate kinase, EC 2.7.1.56
   ATP + D-Fructose 1-phosphate => ADP + D-Fructose 1,6-bisphosphate + H+  (cytosol)
   Genes: k141_199_10 or k141_21_36

51. Fructoselysine Kinase
   ATP + Fructoselysine => ADP + Fructoselysine Phosphate + H+  (cytosol)
   Genes: k141_21_36

52. Galactarate dehydratase, EC 4.2.1.42
   D-Galactarate => 5-Dehydro-4-deoxy-D-glucarate + H2O  (cytosol)
   Genes: k141_168_106

53. 5-dehydro-4-deoxyglucarate aldolase, EC 4.1.2.20
   5-Dehydro-4-deoxy-D-glucarate => 2-Hydroxy-3-oxopropanoate + Pyruvate  (cytosol)

54. Tartronate semialdehyde reductase, EC 1.1.1.60
   2-Hydroxy-3-oxopropanoate + H+ + NADH <=> (R)-Glycerate + NAD+  (cytosol)

55. Aldose-1-epimerase, EC 5.1.3.3
   Beta D-Galactose => D-Galactose  (periplasm)
   Genes: k141_25_10

56. A-galactosidase (melibiose), EC 3.2.1.22
   H2O + Melibiose => D-Galactose + D-Glucose  (cytosol)
   Genes: k141_12_145 or k141_12_99

57. Galactokinase, EC 2.7.1.6
   ATP + D-Galactose <=> ADP + Alpha-D-Galactose 1-phosphate + H+  (cytosol)
   Genes: k141_131_273

58. Galactitol-1-phosphate dehydrogenase, EC 1.1.1.251
   Galactitol 1-phosphate + NAD+ <=> H+ + NADH + D-Tagatose 6-phosphate  (cytosol)
   Genes: k141_139_6

59. Phosphofructokinase, EC 2.7.1.11, 2.7.1.144, 2.7.1.56
   ATP + D-Tagatose 6-phosphate => ADP + H+ + D-Tagatose 1,6-biphosphate  (cytosol)
   Genes: k141_122_14 or k141_139_9 or k141_21_36 or k141_21_45 or (k141_157_1 and k141_21_45)

60. Phosphogluconate phosphatase
   6-Phospho-D-gluconate + H2O => D-Gluconate + Phosphate  (cytosol)
   Genes: k141_205_3

61. 5-keto-D-gluconate 5-reductase
   D-Gluconate + NAD+ <=> 5-Dehydro-D-gluconate + H+ + NADH  (cytosol)
   Genes: k141_168_24 or k141_199_32

62. 5-dehydro-D-gluconate reductase, EC 1.1.1.69
   5-Dehydro-D-gluconate + H+ + NADPH => D-Gluconate + NADP+  (cytosol)
   Genes: k141_168_24 or k141_199_32

63. L-indonate 5-dehydrogenase (NADP), EC 1.1.1.264
   5-Dehydro-D-gluconate + H+ + NADPH => L-Idonate + NADP+  (cytosol)
   Genes: k141_139_6

64. Glucuronate isomerase (D-galacturonate), EC 5.3.1.12
   D-Galacturonate <=> D-Tagaturonate  (cytosol)
   Genes: k141_168_104

65. Tagaturonate reductase, EC 1.1.1.58
   D-Altronate + NAD+ <=> H+ + NADH + D-Tagaturonate  (cytosol)
   Genes: k141_168_105

66. 3-hydroxyadipyl-CoA dehydrogenase (NAD+), EC 1.1.1.157, 1.1.1.35
   (3S)-3-Hydroxyadipyl-CoA + NAD+ <=> H+ + NADH + 3-Oxoadipyl-CoA  (cytosol)
   Genes: k141_131_301

67. Hydroxypyruvate reductase (NADH), EC 1.1.1.26, 1.1.1.29, 1.1.1.81
   H+ + Hydroxypyruvate + NADH => (R)-Glycerate + NAD+  (cytosol)
   Genes: k141_157_21 or k141_168_99 or k141_57_57

68. Hydroxypyruvate reductase (NADPH), EC 1.1.1.79, 1.1.1.81
   H+ + Hydroxypyruvate + NADPH => (R)-Glycerate + NADP+  (cytosol)
   Genes: k141_157_28 or k141_168_99 or k141_57_57

69. Myo-Inositol:oxygen oxidoreductase, EC 1.13.99.1
   Myo-Inositol + O2 <=> D-Glucuronate + H2O + H+  (cytosol)

70. Glucuronate isomerase (D-glucuronate), EC 5.3.1.12
   D-Glucuronate <=> D-Fructuronate  (cytosol)
   Genes: k141_168_104

71. Mannonate oxidoreductase, EC 1.1.1.57
   D-Mannonate + NAD+ <=> D-Fructuronate + H+ + NADH  (cytosol)
   Genes: k141_12_79

72. B-galactosidase, EC 3.2.1.108, 3.2.1.23
   H2O + Lactose => D-Galactose + D-Glucose  (cytosol)
   Genes: k141_125_108 or k141_131_31

73. B-galactosidase, EC 3.2.1.108, 3.2.1.23
   H2O + Lactose => D-Galactose + D-Glucose  (periplasm)
   Genes: k141_199_19

74. Lyxose isomerase, EC 5.3.1.-
   L-Lyxose => L-Xylulose  (cytosol)
   Genes: k141_125_92

75. L-xylulokinase, EC 2.7.1.53
   ATP + L-Xylulose => ADP + H+ + L-Xylulose 5-phosphate  (cytosol)

76. Malate decarboxylating oxidoreductase (decarboxylating), EC 1.1.1.83
   D-Malate + NAD+ => CO2 + NADH + Pyruvate  (cytosol)
   Genes: k141_84_49

77. 2-O-alpha-mannosyl-6-phosphate-D-glycerate hydrolase, EC 3.2.1.170
   H2O + 2(alpha-D-Mannosyl-6-phosphate)-D-glycerate => (R)-Glycerate + D-Mannose 6-phosphate  (cytosol)

78. Mannose 6-phosphate phosphatase
   H2O + D-Mannose 6-phosphate => D-Mannose + Phosphate  (cytosol)
   Genes: k141_126_37 or k141_155_22

79. Hexokinase (D-mannose:ATP), EC 2.7.1.1, 2.7.1.7
   ATP + D-Mannose => ADP + H+ + D-Mannose 6-phosphate  (cytosol)
   Genes: k141_132_21

80. Phosphomannomutase, EC 5.4.2.8
   D-Mannose 1-phosphate <=> D-Mannose 6-phosphate  (cytosol)
   Genes: k141_125_27 or k141_131_38 or k141_169_22

81. 1-O-Methyl-Beta-D-glucuronidase
   H2O + 1-O-methyl-Beta-D-glucuronate => D-Glucuronate + Methanol  (cytosol)
   Genes: k141_125_111

82. Alcohol dehydrogenase (methanol), EC 1.1.1.244
   Methanol + NAD+ <=> Formaldehyde + H+ + NADH  (cytosol)
   Genes: k141_125_81

83. Methylmalonyl-CoA decarboxylase, EC 4.1.1.41, 4.1.1.9
   H+ + (S)-Methylmalonyl-CoA => CO2 + Propanoyl-CoA  (cytosol)
   Genes: k141_131_352

84. 2-methylcitrate synthase, EC 2.3.3.5
   H2O + Oxaloacetate + Propanoyl-CoA => 2-Methylcitrate + CoA + H+  (cytosol)
   Genes: k141_125_30 or k141_57_54

85. 2-methylcitrate dehydratase, EC 4.2.1.79
   2-Methylcitrate => Cis-2-Methylaconitate + H2O  (cytosol)

86. 2-methylisocitrate dehydratase, EC 4.2.1.99
   Cis-2-Methylaconitate + H2O <=> Methylisocitrate  (cytosol)
   Genes: k141_131_168

87. Phosphate acetyltransferase, EC 2.3.1.222, 2.3.1.8
   Phosphate + Propanoyl-CoA => CoA + Propanoyl phosphate  (cytosol)
   Genes: k141_126_2 or k141_131_83

88. D-mannonate hydrolyase, EC 4.2.1.8
   D-Mannonate => 2-Dehydro-3-deoxy-D-gluconate + H2O  (cytosol)
   Genes: k141_12_78

89. Maltose trehalose isomerase, EC 5.4.99.16
   Trehalose <=> Maltose  (cytosol)
   Genes: k141_12_99 or k141_49_3

90. Amylomaltase (maltotriose), EC 2.4.1.25
   Maltose + Maltotriose => D-Glucose + Maltotetraose  (cytosol)
   Genes: k141_12_151

91. Amylomaltase (maltotetraose), EC 2.4.1.25
   Maltose + Maltotetraose => D-Glucose + Maltopentaose  (cytosol)
   Genes: k141_12_151

92. Amylomaltase (maltopentaose), EC 2.4.1.25
   Maltose + Maltopentaose => D-Glucose + Maltohexaose  (cytosol)
   Genes: k141_12_151

93. Amylomaltase (maltohexaose), EC 2.4.1.25
   Maltose + Maltohexaose => D-Glucose + Maltoheptaose  (cytosol)
   Genes: k141_12_151

94. Maltodextrin glucosidase (maltoheptaose), EC 3.2.1.20
   H2O + Maltoheptaose => D-Glucose + Maltohexaose  (cytosol)
   Genes: k141_12_99

95. Maltodextrin glucosidase (maltohexaose), EC 3.2.1.20
   H2O + Maltohexaose => D-Glucose + Maltopentaose  (cytosol)
   Genes: k141_12_99

96. Maltodextrin glucosidase (maltopentaose), EC 3.2.1.20, 3.2.1.74
   H2O + Maltopentaose => D-Glucose + Maltotetraose  (cytosol)
   Genes: k141_12_99

97. Maltodextrin glucosidase (maltotetraose)
   H2O + Maltotetraose => D-Glucose + Maltotriose  (cytosol)
   Genes: k141_12_99

98. Maltodextrin glucosidase (maltotriose), EC 3.2.1.20
   H2O + Maltotriose => D-Glucose + Maltose  (cytosol)
   Genes: k141_12_99

99. Maltodextrin phosphorylase (maltopentaose), EC 2.4.1.1
   Maltopentaose + Phosphate <=> D-Glucose 1-phosphate + Maltotetraose  (cytosol)
   Genes: k141_12_100

100. Maltodextrin phosphorylase (maltohexaose), EC 2.4.1.1
   Maltohexaose + Phosphate <=> D-Glucose 1-phosphate + Maltopentaose  (cytosol)
   Genes: k141_12_100

101. Maltodextrin phosphorylase (maltoheptaose), EC 2.4.1.1
   Maltoheptaose + Phosphate <=> D-Glucose 1-phosphate + Maltohexaose  (cytosol)
   Genes: k141_12_100

102. 2-Oxobutanoate formate lyase, EC 2.3.1.54
   2-Oxobutanoate + CoA => Formate + Propanoyl-CoA  (cytosol)
   Genes: k141_151_67 or k141_151_68 or (k141_151_67 and k141_151_68)

103. Phosphoglycolate phosphatase, EC 3.1.3.18
   2-Phosphoglycolate + H2O => Glycolate + Phosphate  (cytosol)
   Genes: k141_30_10 or k141_5_23

104. Propane-1,2-diol:NADP+ 1-oxidoreductase, EC 1.1.1
   H+ + D-Lactaldehyde + NADPH => (R)-Propane-1,2-diol + NADP+  (cytosol)
   Genes: k141_131_15

105. Phosphopentomutase, EC 5.4.2.2, 5.4.2.7
   Alpha-D-Ribose 1-phosphate <=> Alpha-D-Ribose 5-phosphate  (cytosol)
   Genes: k141_125_27 or k141_12_126 or k141_131_38 or k141_169_22

106. Ribose 5-phosphate phosphatase
   H2O + Alpha-D-Ribose 5-phosphate => Phosphate + D-Ribose  (cytosol)
   Genes: k141_126_37 or k141_69_34

107. Ribokinase, EC 2.7.1.15
   ATP + D-Ribose => ADP + H+ + Alpha-D-Ribose 5-phosphate  (cytosol)
   Genes: k141_139_9 or k141_151_12

108. Ribose 1-phosphokinase
   ATP + Alpha-D-Ribose 1-phosphate => ADP + H+ + D-Ribose 1,5-bisphosphate  (cytosol)

109. Ribose-1,5-bisphosphokinase, EC 2.7.4.23
   ATP + D-Ribose 1,5-bisphosphate => ADP + 5-Phospho-alpha-D-ribose 1-diphosphate  (cytosol)

110. L-rhamnose isomerase, EC 5.3.1.14
   L-Rhamnose <=> L-Rhamnulose  (cytosol)
   Genes: k141_125_92

111. Rhamnulokinase, EC 2.7.1.5
   ATP + L-Rhamnulose => ADP + H+ + L-Rhamnulose 1-phosphate  (cytosol)
   Genes: k141_125_91

112. Ribulose-5-Phosphate Phosphatase
   H2O + D-Ribulose 5-phosphate => Phosphate + D-Ribulose  (cytosol)
   Genes: k141_69_34

113. Sucrose hydrolyzing enzyme, EC 2.4.1.10, 2.4.1.4, 2.4.1.9, 3.2.1.10, 3.2.1.20, 3.2.1.26, 3.2.1.48
   H2O + Sucrose => D-Fructose + D-Glucose  (cytosol)
   Genes: k141_12_99 or k141_49_12

114. D Tagatose 1 phosphate kinase
   ATP + D-Tagatose-1-phosphate => ADP + 3 H+ + D-Tagatose 1,6-biphosphate  (cytosol)
   Genes: k141_139_9 or k141_199_10

115. Trehalose-6-phosphate hydrolase, EC 3.2.1.122, 3.2.1.93
   H2O + Alpha,alpha'-Trehalose 6-phosphate => D-Glucose 6-phosphate + D-Glucose  (cytosol)
   Genes: k141_12_99

116. UDPglucose 4-epimerase, EC 5.1.3.2
   UDPglucose <=> UDPgalactose  (cytosol)
   Genes: k141_12_94 or k141_169_20 or k141_169_43 or k141_25_9

117. Acyl-CoA dehydrogenase (pentanoyl-CoA)
   FAD + Pentanoyl-CoA <=> FADH2 + Pent-2-enoyl-CoA  (cytosol)
   Genes: k141_131_302 or k141_61_16

Genes: k141_168_24, k141_199_32, k141_13_3, k141_168_62, k141_5_34, k141_106_11, k141_131_395, k141_132_24, k141_155_11, k141_125_81, k141_106_4, k141_151_70, k141_131_16, k141_199_33, k141_126_36, k141_168_106, k141_12_151, k141_132_22, k141_132_21, k141_151_17, k141_155_20, k141_155_93, k141_151_44, k141_169_60, k141_173_7, k141_189_15, k141_199_52, k141_168_26, k141_181_44, k141_155_43, k141_131_15, k141_131_8, k141_139_9, k141_151_12, k141_57_31, k141_69_41, k141_126_37, k141_69_34, k141_49_12, k141_199_10, k141_21_36, k141_205_4, k141_84_40, k141_199_13, k141_199_66, k141_131_273, k141_25_10, k141_12_145, k141_12_99, k141_155_22, k141_139_6, k141_168_4, k141_205_3, k141_168_104, k141_131_301, k141_125_71, k141_49_4, k141_157_21, k141_168_99, k141_57_57, k141_157_28, k141_125_108, k141_131_31, k141_199_19, k141_125_92, k141_84_49, k141_131_193, k141_40_3, k141_12_79, k141_61_16, k141_125_30, k141_57_54, k141_125_111, k141_131_168, k141_12_100, k141_131_352, k141_12_78, k141_49_3, k141_151_67, k141_151_68, k141_131_297, k141_122_14, k141_21_45, k141_157_1, k141_30_10, k141_5_23, k141_125_27, k141_125_54, k141_131_38, k141_169_22, k141_168_7, k141_12_126, k141_126_2, k141_131_83, k141_155_86, k141_125_91, k141_125_93, k141_141_89, k141_168_105, k141_84_2, k141_12_94, k141_169_20, k141_169_43, k141_25_9, k141_131_302

Subsystem: Alternate Carbon Metabolism